Pathway: Metabolic pathways - Priestia aryabhattai (part 6 of 7)
KEGG pathway parh01100
Organism: Priestia aryabhattai (Prokaryotes > Bacteria > Bacilli > Priestia)
Projected from a reference pathway through KEGG orthologs, so not all of it need apply to this organism.
Only part of this genome's gene assignments is listed here.

Further reactions:
* L-erythro-4-Hydroxyglutamate <=> L-1-Pyrroline-3-hydroxy-5-carboxylate. L-1-Pyrroline-3-hydroxy-5-carboxylate + NADP+ + 2 H2O <=> L-erythro-4-Hydroxyglutamate + NADPH + H+ (R04445, EC 1.2.1.88). Catalysed by RHH-type transcriptional regulator, proline utilization regulon repressor / proline dehydrogenase / delta 1-pyrroline-5-carboxylate dehydrogenase: putA.
* L-erythro-4-Hydroxyglutamate <=> L-4-Hydroxyglutamate semialdehyde. L-erythro-4-Hydroxyglutamate + NADH + H+ <=> L-4-Hydroxyglutamate semialdehyde + NAD+ + H2O (R05051, EC 1.2.1.88). Catalysed by RHH-type transcriptional regulator, proline utilization regulon repressor / proline dehydrogenase / delta 1-pyrroline-5-carboxylate dehydrogenase: putA.
* Glyoxylate <=> Glycolate. Glycolate + Acceptor <=> Glyoxylate + Reduced acceptor (R00476, EC 1.1.99.14). Catalysed by glycolate dehydrogenase FAD-linked subunit: glcD; glycolate dehydrogenase FAD-binding subunit: glcE; glycolate dehydrogenase iron-sulfur subunit: glcF.
* Glycolaldehyde <=> Glycolate. Glycolaldehyde + NAD+ + H2O <=> Glycolate + NADH + H+ (R01333, EC 1.2.1.21). Catalysed by lactaldehyde dehydrogenase / glycolaldehyde dehydrogenase: aldA (I5S86_14970).
* Pyridoxine <=> Pyridoxine phosphate. ATP + Pyridoxine <=> ADP + Pyridoxine phosphate (R01909, EC 2.7.1.35). Catalysed by pyridoxine kinase: pdxY (I5S86_00420).
* Hydroxypyruvate <=> 2-Hydroxy-3-oxopropanoate (R01394, EC 5.3.1.22). Catalysed by hydroxypyruvate isomerase: hyi (I5S86_20890).
* Ammonia <=> Carbamoyl phosphate. ATP + Ammonia + HCO3- <=> ADP + Carbamoyl phosphate + H2O (R00150, EC 2.7.2.2). Catalysed by carbamate kinase: arcC (I5S86_23830).
* Pyruvate <=> (S)-Lactate. (S)-Lactate + 2 Ferricytochrome c <=> Pyruvate + 2 Ferrocytochrome c + 2 H+ (R00196, EC 1.1.2.3). Catalysed by L-lactate dehydrogenase (cytochrome): lldD (I5S86_04400).
* D-Ribose 1,5-bisphosphate <=> 5-Phospho-alpha-D-ribose 1-diphosphate. D-Ribose 1,5-bisphosphate + ATP <=> 5-Phospho-alpha-D-ribose 1-diphosphate + ADP (R06836, EC 2.7.4.23). Catalysed by ribose 1,5-bisphosphokinase: phnN (I5S86_21515).
* Methylglyoxal <=> Pyruvate. Methylglyoxal + NAD+ + H2O <=> Pyruvate + NADH + H+ (R00203, EC 1.2.1.22). Catalysed by lactaldehyde dehydrogenase / glycolaldehyde dehydrogenase: aldA.
* Pyruvate <=> Acetyl-CoA. Pyruvate + CoA + NAD+ <=> Acetyl-CoA + CO2 + NADH + H+ (R00209, EC 1.2.1.104). Catalysed by pyruvate dehydrogenase E1 component: aceE (I5S86_27145); dihydrolipoyl dehydrogenase: lpdA; pyruvate dehydrogenase E2 component (dihydrolipoyllysine-residue acetyltransferase): aceF (I5S86_27150).
* Pyruvate <=> L-Cysteine. L-Cysteine + H2O <=> Hydrogen sulfide + Pyruvate + Ammonia (R00782, EC 4.4.1.1). Catalysed by cystathionine gamma-lyase: I5S86_22230.
* L-Cystine <=> Thiocysteine. L-Cystine + H2O <=> Pyruvate + Ammonia + Thiocysteine (R02408, EC 4.4.1.1). Catalysed by cystathionine gamma-lyase: I5S86_22230.
* Pyruvate <=> Mercaptopyruvate. Mercaptopyruvate + Thioredoxin <=> Hydrogen sulfide + Pyruvate + Thioredoxin disulfide (R03105, EC 2.8.1.2). Catalysed by thiosulfate/3-mercaptopyruvate sulfurtransferase: I5S86_02625, I5S86_26200.
* L-Cysteine + [Enzyme]-cysteine <=> [Enzyme]-S-sulfanylcysteine. [Enzyme]-cysteine + L-Cysteine <=> [Enzyme]-S-sulfanylcysteine + L-Alanine (R07460, EC 2.8.1.7). Catalysed by cysteine desulfurase: I5S86_16955, I5S86_24390.
* Phosphoenolpyruvate <=> Pyruvate. Nucleoside triphosphate + Pyruvate <=> NDP + Phosphoenolpyruvate (R02320, EC 2.7.1.40). Catalysed by pyruvate kinase: pyk.
* Oxaloacetate <=> L-Aspartate. L-Aspartate + H2O + Oxygen <=> Oxaloacetate + Ammonia + Hydrogen peroxide (R00357, EC 1.4.3.16). Catalysed by L-aspartate oxidase: nadB.
* 2-Oxoglutarate <=> Succinyl-CoA. 2-Oxoglutarate + CoA + NAD+ <=> Succinyl-CoA + CO2 + NADH + H+ (R08549, EC 1.2.1.105). Catalysed by 2-oxoglutarate dehydrogenase E1 component: I5S86_20395; dihydrolipoyl dehydrogenase: lpdA; 2-oxoglutarate dehydrogenase E2 component (dihydrolipoamide succinyltransferase): odhB.
* (3S)-Citramalyl-CoA <=> Itaconyl-CoA. (3S)-Citramalyl-CoA <=> Itaconyl-CoA + H2O (R02491, EC 4.2.1.56). Catalysed by itaconyl-CoA hydratase: I5S86_16400; itaconyl-CoA hydratase / mesaconyl-C4 CoA hydratase: I5S86_16845.
* (3S)-Citramalyl-CoA <=> (S)-2-Methylmalate. Succinyl-CoA + (S)-2-Methylmalate <=> Succinate + (3S)-Citramalyl-CoA (R03154, EC 2.8.3.22). Catalysed by itaconate CoA-transferase: I5S86_16860.
* 4-Hydroxybutanoic acid <=> Succinate semialdehyde. 4-Hydroxybutanoic acid + NAD+ <=> Succinate semialdehyde + NADH + H+ (R01644, EC 1.1.1.61). Catalysed by 4-hydroxybutyrate dehydrogenase: I5S86_18645.
* 2-Methylpropanoyl-CoA <=> 2-Methylprop-2-enoyl-CoA. 2-Methylpropanoyl-CoA + Acceptor <=> 2-Methylprop-2-enoyl-CoA + Reduced acceptor (R02661, EC 1.3.8.1, 1.3.8.7). Catalysed by butyryl-CoA dehydrogenase: I5S86_20105; acyl-CoA dehydrogenase: I5S86_16945.
* 2-Methylprop-2-enoyl-CoA <=> (S)-3-Hydroxyisobutyryl-CoA. 2-Methylprop-2-enoyl-CoA + H2O <=> (S)-3-Hydroxyisobutyryl-CoA (R04224, EC 4.2.1.17). Catalysed by enoyl-CoA hydratase: I5S86_20100; 3-hydroxyacyl-CoA dehydrogenase / enoyl-CoA hydratase / 3-hydroxybutyryl-CoA epimerase / enoyl-CoA isomerase: fadB.
* 2-Methylpropanoyl-CoA <=> [Dihydrolipoyllysine-residue (2-methylpropanoyl)transferase] S-(2-methylpropanoyl)dihydrolipoyllysine. 2-Methylpropanoyl-CoA + Enzyme N6-(dihydrolipoyl)lysine <=> CoA + [Dihydrolipoyllysine-residue (2-methylpropanoyl)transferase] S-(2-methylpropanoyl)dihydrolipoyllysine (R02662, EC 2.3.1.168). Catalysed by 2-oxoisovalerate dehydrogenase E2 component (dihydrolipoyl transacylase): I5S86_21440.
* Phenylpyruvate <=> 2-Hydroxyphenylacetate. Phenylpyruvate + Oxygen <=> 2-Hydroxyphenylacetate + CO2 (R01372, EC 1.13.11.27). Catalysed by 4-hydroxyphenylpyruvate dioxygenase: hppD.
* 2-Phenylacetamide <=> Phenylacetic acid. 2-Phenylacetamide + H2O <=> Phenylacetic acid + Ammonia (R02540, EC 3.5.1.4). Catalysed by amidase: I5S86_17015.
* 2,5-Dihydroxybenzoate <=> Maleylpyruvate. 2,5-Dihydroxybenzoate + Oxygen <=> Maleylpyruvate (R02656, EC 1.13.11.4). Catalysed by gentisate 1,2-dioxygenase: I5S86_00550.
* L-Phenylalanine <=> 2-Phenylacetamide. L-Phenylalanine + Oxygen <=> 2-Phenylacetamide + CO2 (R00698, EC 1.11.1.21). Catalysed by catalase-peroxidase: katG (I5S86_12635).
* L-Phenylalanine <=> Phenethylamine. L-Phenylalanine <=> Phenethylamine + CO2 (R00699, EC 4.1.1.28). Catalysed by aromatic-L-amino-acid/L-tryptophan decarboxylase: I5S86_12580.
* Feruloyl-CoA <=> 4-Hydroxy-3-methoxyphenyl-beta-hydroxypropanoyl-CoA. Feruloyl-CoA + H2O <=> 4-Hydroxy-3-methoxyphenyl-beta-hydroxypropanoyl-CoA (R05772, EC 4.1.2.61). Catalysed by feruloyl-CoA hydratase/lyase: I5S86_11630.
* 4-Hydroxy-3-methoxyphenyl-beta-hydroxypropanoyl-CoA <=> 4-Hydroxy-3-methoxy-benzaldehyde. 4-Hydroxy-3-methoxyphenyl-beta-hydroxypropanoyl-CoA <=> 4-Hydroxy-3-methoxy-benzaldehyde + Acetyl-CoA (R05773, EC 4.1.2.61). Catalysed by feruloyl-CoA hydratase/lyase: I5S86_11630.
* 4-Coumaryl alcohol <=> p-Hydroxyphenyl lignin (R04007, EC 1.11.1.21). Catalysed by catalase-peroxidase: katG.
* Coniferyl alcohol <=> Guaiacyl lignin (R02596, EC 1.11.1.21). Catalysed by catalase-peroxidase: katG.
* Sinapyl alcohol <=> Syringyl lignin (R03919, EC 1.11.1.21). Catalysed by catalase-peroxidase: katG.
* Itaconate <=> Itaconyl-CoA. ATP + Itaconate + CoA <=> ADP + Orthophosphate + Itaconyl-CoA (R02404, EC 6.2.1.5). Catalysed by succinyl-CoA synthetase alpha subunit: sucD; succinyl-CoA synthetase beta subunit: sucC.
* Itaconate <=> Itaconyl-CoA. Succinyl-CoA + Itaconate <=> Succinate + Itaconyl-CoA (R02407, EC 2.8.3.-). Catalysed by itaconate CoA-transferase: I5S86_16860.
* GTP <=> GMP. GTP + H2O <=> GMP + Diphosphate (R00426, EC 3.6.1.9). Catalysed by nucleoside triphosphate diphosphatase: mazG.
* GTP <=> Guanosine 3'-diphosphate 5'-triphosphate. ATP + GTP <=> AMP + Guanosine 3'-diphosphate 5'-triphosphate (R00429, EC 2.7.6.5). Catalysed by GTP pyrophosphokinase: relA (I5S86_07155); GTP diphosphokinase / guanosine-3',5'-bis(diphosphate) 3'-diphosphatase: spoT (I5S86_01570).
* Guanosine 3'-diphosphate 5'-triphosphate <=> Guanosine 3',5'-bis(diphosphate). Guanosine 3'-diphosphate 5'-triphosphate + H2O <=> Guanosine 3',5'-bis(diphosphate) + Orthophosphate (R03409, EC 3.6.1.11, 3.6.1.40). Catalysed by exopolyphosphatase / guanosine-5'-triphosphate,3'-diphosphate pyrophosphatase: ppx (I5S86_27965).
* Guanosine 3',5'-bis(diphosphate) <=> GDP. Guanosine 3',5'-bis(diphosphate) + H2O <=> GDP + Diphosphate (R00336, EC 3.1.7.2). Catalysed by GTP diphosphokinase / guanosine-3',5'-bis(diphosphate) 3'-diphosphatase: spoT.
* GDP <=> GTP. GTP + Pyruvate <=> GDP + Phosphoenolpyruvate (R00430, EC 2.7.1.40). Catalysed by pyruvate kinase: pyk.
* Xanthosine 5'-phosphate <=> Xanthosine. Xanthosine 5'-phosphate + H2O <=> Xanthosine + Orthophosphate (R02719, EC 3.1.3.5). Catalysed by 5'/3'-nucleotidase: surE.
* Xanthosine <=> Xanthine. Xanthosine + Orthophosphate <=> Xanthine + alpha-D-Ribose 1-phosphate (R02297, EC 2.4.2.1). Catalysed by purine/pyrimidine-nucleoside phosphorylase: I5S86_20655.
* dGTP <=> dGMP. dGTP + H2O <=> dGMP + Diphosphate (R01855, EC 3.6.1.-). Catalysed by XTP/dITP diphosphohydrolase: rdgB (I5S86_02715).
* Deoxyguanosine <=> dGMP. dGMP + H2O <=> Deoxyguanosine + Orthophosphate (R01968, EC 3.1.3.5). Catalysed by 5'/3'-nucleotidase: surE.
* Tetrahydrofolate <=> 10-Formyltetrahydrofolate. 10-Formyltetrahydrofolate + H2O <=> Formate + Tetrahydrofolate (R00944, EC 3.5.1.10). Catalysed by formyltetrahydrofolate deformylase: purU (I5S86_06075), purU (I5S86_14530), purU (I5S86_27225), purU (I5S86_28165).
* Tetrahydrofolate <=> 10-Formyltetrahydrofolate. L-Methionyl-tRNA + 10-Formyltetrahydrofolate <=> Tetrahydrofolate + N-Formylmethionyl-tRNA (R03940, EC 2.1.2.9). Catalysed by methionyl-tRNA formyltransferase: fmt (I5S86_01125).
* Tetrahydrofolate <=> 5,10-Methenyltetrahydrofolate. 5'-Phosphoribosylglycinamide + 5,10-Methenyltetrahydrofolate + H2O <=> 5'-Phosphoribosyl-N-formylglycinamide + Tetrahydrofolate (R04326, EC 2.1.2.2). Catalysed by phosphoribosylglycinamide formyltransferase 1: purN.
* Thiosulfate <=> Sulfite. Thiosulfate + Cyanide ion <=> Sulfite + Thiocyanate (R01931, EC 2.8.1.1). Catalysed by thiosulfate/3-mercaptopyruvate sulfurtransferase: I5S86_02625, I5S86_26200; thiosulfate sulfurtransferase: glpE (I5S86_26810).
* P1,P4-Bis(5'-adenosyl)tetraphosphate <=> ADP. P1,P4-Bis(5'-adenosyl)tetraphosphate + H2O <=> 2 ADP (R00125, EC 3.6.1.41). Catalysed by bis(5'-nucleosyl)-tetraphosphatase (symmetrical): I5S86_26805.
* AMP <=> Adenine. AMP + H2O <=> Adenine + D-Ribose 5-phosphate (R00182, EC 3.2.2.4). Catalysed by AMP nucleosidase: amn (I5S86_04100); pyrimidine/purine-5'-nucleotide nucleosidase: I5S86_12665.
* Adenosine <=> Adenine. Adenosine + Orthophosphate <=> Adenine + alpha-D-Ribose 1-phosphate (R01561, EC 2.4.2.1). Catalysed by purine-nucleoside/S-methyl-5'-thioadenosine phosphorylase / adenosine deaminase: pgeF; purine/pyrimidine-nucleoside phosphorylase: I5S86_20655.
* AMP <=> Adenine. AMP + Diphosphate <=> Adenine + 5-Phospho-alpha-D-ribose 1-diphosphate (R00190, EC 2.4.2.7). Catalysed by adenine phosphoribosyltransferase: I5S86_20740.
* ATP <=> AMP. ATP + H2O <=> AMP + Diphosphate (R00087, EC 3.6.1.9). Catalysed by nucleoside triphosphate diphosphatase: mazG.
* 3',5'-Cyclic AMP <=> AMP. 3',5'-Cyclic AMP + H2O <=> AMP (R00191, EC 3.1.4.53). Catalysed by 3',5'-cyclic-AMP phosphodiesterase: cpdA (I5S86_26250).
* dATP <=> dADP. dATP + Pyruvate <=> dADP + Phosphoenolpyruvate (R01138, EC 2.7.1.40). Catalysed by pyruvate kinase: pyk.
* dADP <=> dAMP. ATP + dAMP <=> ADP + dADP (R01547, EC 2.7.4.3). Catalysed by adenylate kinase: adk.
* dAMP <=> Deoxyadenosine. dAMP + H2O <=> Deoxyadenosine + Orthophosphate (R02088, EC 3.1.3.5). Catalysed by 5'/3'-nucleotidase: surE.
* Methanesulfonic acid <=> Sulfite. Methanesulfonic acid + Reduced FMN + Oxygen <=> FMN + Sulfite + H2O + Formaldehyde (R10206, EC 1.14.14.34, 1.14.14.5). Catalysed by alkanesulfonate monooxygenase: ssuD (I5S86_27745).
* Cob(I)yrinate a,c diamide <=> Adenosyl cobyrinate a,c diamide. Cob(I)yrinate a,c diamide + ATP <=> Adenosyl cobyrinate a,c diamide + Triphosphate (R05220, EC 2.5.1.17). Catalysed by cob(I)alamin adenosyltransferase: cobO.
* 1-(5'-Phosphoribosyl)-5-amino-4-imidazolecarboxamide <=> 5-Amino-4-imidazolecarboxyamide. 1-(5'-Phosphoribosyl)-5-amino-4-imidazolecarboxamide + Diphosphate <=> 5-Amino-4-imidazolecarboxyamide + 5-Phospho-alpha-D-ribose 1-diphosphate (R04378, EC 2.4.2.7). Catalysed by adenine phosphoribosyltransferase: I5S86_20740.
* Dimethylallyl diphosphate <=> tRNA containing 6-isopentenyladenosine. Dimethylallyl diphosphate + tRNA adenine <=> Diphosphate + tRNA containing 6-isopentenyladenosine (R01122, EC 2.5.1.75). Catalysed by tRNA dimethylallyltransferase: miaA (I5S86_26135).
* 3-Methyl-2-oxobutanoic acid <=> L-Valine. L-Valine + Pyruvate <=> 3-Methyl-2-oxobutanoic acid + L-Alanine (R01215, EC 2.6.1.66). Catalysed by alanine-synthesizing transaminase: I5S86_08230.
* (S)-2-Methylbutanoyl-CoA <=> [Dihydrolipoyllysine-residue (2-methylpropanoyl)transferase] S-(2-methylbutanoyl)dihydrolipoyllysine. (S)-2-Methylbutanoyl-CoA + Enzyme N6-(dihydrolipoyl)lysine <=> CoA + [Dihydrolipoyllysine-residue (2-methylpropanoyl)transferase] S-(2-methylbutanoyl)dihydrolipoyllysine (R03174, EC 2.3.1.168). Catalysed by 2-oxoisovalerate dehydrogenase E2 component (dihydrolipoyl transacylase): I5S86_21440.
* D-Fructose 1-phosphate <=> Glycerone phosphate. D-Fructose 1-phosphate <=> Glycerone phosphate + D-Glyceraldehyde (R02568, EC 4.1.2.13). Catalysed by fructose-bisphosphate aldolase, class II: fba.
* D-Fructose 1-phosphate <=> D-Fructose 1,6-bisphosphate. ATP + D-Fructose 1-phosphate <=> ADP + D-Fructose 1,6-bisphosphate (R13203, EC 2.7.1.56). Catalysed by 1-phosphofructokinase: pfkB (I5S86_24665).
* alpha-D-Glucose <=> beta-D-Glucose (R01602, EC 5.1.3.3). Catalysed by aldose 1-epimerase: I5S86_06965.
* beta-D-Glucose <=> beta-D-Glucose 6-phosphate. ATP + beta-D-Glucose <=> ADP + beta-D-Glucose 6-phosphate (R01600, EC 2.7.1.2). Catalysed by glucokinase: I5S86_23770.
* CTP <=> CMP. CTP + H2O <=> CMP + Diphosphate (R00515, EC 3.6.1.9, 3.6.1.-). Catalysed by nucleoside triphosphate diphosphatase: mazG; nucleoside triphosphate pyrophosphatase: maf (I5S86_24095).
* CMP <=> Cytosine. CMP + H2O <=> Cytosine + D-Ribose 5-phosphate (R00510, EC 3.2.2.10). Catalysed by pyrimidine/purine-5'-nucleotide nucleosidase: I5S86_12665.
* CMP <=> Cytidine. CMP + H2O <=> Cytidine + Orthophosphate (R00511, EC 3.1.3.5). Catalysed by 5'/3'-nucleotidase: surE.
* Cytidine <=> Cytosine. Cytidine + Orthophosphate <=> Cytosine + alpha-D-Ribose 1-phosphate (R02296, EC 2.4.2.2). Catalysed by purine/pyrimidine-nucleoside phosphorylase: I5S86_20655.
* CDP <=> CMP. ATP + CMP <=> ADP + CDP (R00512, EC 2.7.4.25). Catalysed by CMP/dCMP kinase: cmk (I5S86_07715).
* L-Serine <=> Dehydroalanine. L-Serine <=> Dehydroalanine + H2O (R00590, EC 4.3.1.17). Catalysed by L-serine dehydratase: I5S86_27385.
* L-Serine <=> 5,10-Methylenetetrahydromethanopterin. L-Serine + 5,6,7,8-Tetrahydromethanopterin <=> 5,10-Methylenetetrahydromethanopterin + Glycine + H2O (R09099, EC 2.1.2.1). Catalysed by glycine hydroxymethyltransferase: I5S86_25245.
* N-Acetyl-D-glucosamine <=> N-Acetyl-alpha-D-glucosamine 1-phosphate. N-Acetyl-D-glucosamine + ATP <=> N-Acetyl-alpha-D-glucosamine 1-phosphate + ADP (R08968, EC 2.7.1.162, 2.7.1.-). Catalysed by N-acetylmuramate 1-kinase: I5S86_26770.
* Chitobiose <=> N-Acetyl-D-glucosamine. Chitobiose + H2O <=> 2 N-Acetyl-D-glucosamine (R00022, EC 3.2.1.52). Catalysed by beta-N-acetylhexosaminidase: nagZ (I5S86_09225).
* Uroporphyrinogen I <=> Coproporphyrinogen I. Uroporphyrinogen I <=> Coproporphyrinogen I + 4 CO2 (R04972, EC 4.1.1.37). Catalysed by uroporphyrinogen decarboxylase: hemE.
* alpha-D-Ribose 1-phosphate <=> D-Ribose 5-phosphate (R01057, EC 5.4.2.2). Catalysed by phosphoglucomutase: I5S86_16350; phosphomannomutase / phosphoglucomutase: I5S86_01630, I5S86_07745.
* UMP <=> UTP. UTP + H2O <=> UMP + Diphosphate (R00662, EC 3.6.1.9, 3.6.1.-). Catalysed by nucleoside triphosphate diphosphatase: mazG; nucleoside triphosphate pyrophosphatase: maf.
* UMP <=> Uridine. UMP + H2O <=> Uridine + Orthophosphate (R00963, EC 3.1.3.5). Catalysed by 5'/3'-nucleotidase: surE.
* UMP <=> Uracil. UMP + Diphosphate <=> Uracil + 5-Phospho-alpha-D-ribose 1-diphosphate (R00966, EC 2.4.2.9). Catalysed by uracil phosphoribosyltransferase: upp (I5S86_24880); pyrimidine operon attenuation protein / uracil phosphoribosyltransferase: pyrR (I5S86_03225).
* UMP <=> Uracil. UMP + H2O <=> Uracil + D-Ribose 5-phosphate (R12955, EC 3.2.2.10). Catalysed by pyrimidine/purine-5'-nucleotide nucleosidase: I5S86_12665.
* Thiamin diphosphate <=> Thiamin monophosphate. Thiamin diphosphate + H2O <=> Thiamin monophosphate + Orthophosphate (R00615, EC 3.6.1.-). Catalysed by ribosome biogenesis GTPase / thiamine phosphate phosphatase: rsgA.
* Thiamin diphosphate <=> Thiamin triphosphate. Thiamin diphosphate + ADP <=> Thiamin triphosphate + AMP (R11319, EC 2.7.4.3). Catalysed by adenylate kinase: adk.
* Inositol 1-phosphate <=> myo-Inositol. Inositol 1-phosphate + H2O <=> myo-Inositol + Orthophosphate (R01185, EC 3.1.3.25). Catalysed by myo-inositol-1(or 4)-monophosphatase: I5S86_24410.
* Menaquinone <=> Menaquinol. Menaquinone + H+ + NADH <=> Menaquinol + NAD+ (R02964, EC 1.6.5.2). Catalysed by NAD(P)H dehydrogenase (quinone): wrbA (I5S86_07100), wrbA (I5S86_14345).
* 4-Hydroxybenzoate <=> 3,4-Dihydroxybenzoate. 4-Hydroxybenzoate + Oxygen + NADPH + H+ <=> 3,4-Dihydroxybenzoate + NADP+ + H2O (R01298, EC 1.14.13.2). Catalysed by p-hydroxybenzoate 3-monooxygenase: pobA (I5S86_10590).
* 2-Polyprenyl-6-methoxyphenol <=> 2-Polyprenyl-6-methoxy-1,4-benzoquinone. 2-Polyprenyl-6-methoxyphenol + Oxygen <=> 2-Polyprenyl-6-methoxy-1,4-benzoquinone + H2O (R08773, EC 1.14.13.-). Catalysed by 2-octaprenyl-6-methoxyphenol hydroxylase: ubiH.
* 2-Polyprenyl-6-methoxy-1,4-benzoquinone <=> 2-Polyprenyl-3-methyl-6-methoxy-1,4-benzoquinone. 2-Polyprenyl-6-methoxy-1,4-benzoquinone + S-Adenosyl-L-methionine <=> 2-Polyprenyl-3-methyl-6-methoxy-1,4-benzoquinone + S-Adenosyl-L-homocysteine (R08774). Catalysed by demethylmenaquinone methyltransferase / 2-methoxy-6-polyprenyl-1,4-benzoquinol methylase: ubiE.
* 2-Polyprenyl-3-methyl-6-methoxy-1,4-benzoquinone <=> 2-Polyprenyl-3-methyl-5-hydroxy-6-methoxy-1,4-benzoquinone. 2-Polyprenyl-3-methyl-6-methoxy-1,4-benzoquinone + Reduced acceptor + Oxygen <=> 2-Polyprenyl-3-methyl-5-hydroxy-6-methoxy-1,4-benzoquinone + Acceptor + H2O (R08775, EC 1.14.13.-). Catalysed by 3-demethoxyubiquinol 3-hydroxylase: coq7.
* Links Ubiquinol and Ubiquinone. 2 Ubiquinol + Oxygen + 4 H+ <=> 2 Ubiquinone + 2 H2O + 4 H+ (R11325, EC 7.1.1.7). Catalysed by cytochrome bd ubiquinol oxidase subunit II: cydB (I5S86_04860).
* Links Ubiquinol and Ubiquinone. 2 Ubiquinol + Oxygen + 8 H+ <=> 2 Ubiquinone + 2 H2O + 8 H+ (R11335, EC 7.1.1.3). Catalysed by cytochrome o ubiquinol oxidase subunit II: cyoA (I5S86_24550); cytochrome o ubiquinol oxidase subunit I: cyoB (I5S86_24545).
* meso-2,6-Diaminoheptanedioate <=> UDP-N-acetylmuramoyl-L-alanyl-gamma-D-glutamyl-meso-2,6-diaminopimelate. ATP + UDP-N-acetylmuramoyl-L-alanyl-D-glutamate + meso-2,6-Diaminoheptanedioate <=> ADP + Orthophosphate + UDP-N-acetylmuramoyl-L-alanyl-gamma-D-glutamyl-meso-2,6-diaminopimelate (R02788, EC 6.3.2.13). Catalysed by UDP-N-acetylmuramoyl-L-alanyl-D-glutamate--2,6-diaminopimelate ligase: I5S86_05745.
* Undecaprenyl-diphospho-N-acetylmuramoyl-L-alanyl-D-glutamyl-meso-2,6-diaminopimeloyl-D-alanyl-D-alanine <=> Undecaprenyl-diphospho-N-acetylmuramoyl-(N-acetylglucosamine)-L-alanyl-D-glutamyl-meso-2,6-diaminopimeloyl-D-alanyl-D-alanine. Undecaprenyl-diphospho-N-acetylmuramoyl-L-alanyl-D-glutamyl-meso-2,6-diaminopimeloyl-D-alanyl-D-alanine + UDP-N-acetyl-alpha-D-glucosamine <=> Undecaprenyl-diphospho-N-acetylmuramoyl-(N-acetylglucosamine)-L-alanyl-D-glutamyl-meso-2,6-diaminopimeloyl-D-alanyl-D-alanine + UDP (R05032, EC 2.4.1.227). Catalysed by UDP-N-acetylglucosamine--N-acetylmuramyl-(pentapeptide) pyrophosphoryl-undecaprenol N-acetylglucosamine transferase: murG (I5S86_05770).
* UDP-glucose <=> D-Glucose 1-phosphate. UDP-glucose + H2O <=> UMP + D-Glucose 1-phosphate (R00287, EC 3.6.1.9). Catalysed by nucleoside triphosphate diphosphatase: mazG.
* D-Glucarate <=> 5-Dehydro-4-deoxy-D-glucarate. D-Glucarate <=> 5-Dehydro-4-deoxy-D-glucarate + H2O (R02752, EC 4.2.1.40). Catalysed by glucarate dehydratase: gudD (I5S86_04235).
* 5-Dehydro-4-deoxy-D-glucarate <=> 2,5-Dioxopentanoate. 5-Dehydro-4-deoxy-D-glucarate <=> 2,5-Dioxopentanoate + H2O + CO2 (R02279, EC 4.2.1.41). Catalysed by 5-dehydro-4-deoxyglucarate dehydratase: kdgD (I5S86_15540).
* D-Glucarate <=> 2-Dehydro-3-deoxy-D-glucarate. D-Glucarate <=> 2-Dehydro-3-deoxy-D-glucarate + H2O (R08056, EC 4.2.1.40). Catalysed by glucarate dehydratase: gudD.
* Toluate <=> cis-1,2-Dihydroxy-4-methylcyclohexa-3,5-diene-1-carboxylate. Toluate + Oxygen + NADPH + H+ <=> cis-1,2-Dihydroxy-4-methylcyclohexa-3,5-diene-1-carboxylate + NADP+ (R05291, EC 1.14.12.-). Catalysed by benzoate/toluate 1,2-dioxygenase subunit alpha: benA; benzoate/toluate 1,2-dioxygenase subunit beta: benB; benzoate/toluate 1,2-dioxygenase reductase component: I5S86_15035.
* (Indol-3-yl)acetamide <=> Indole-3-acetate. (Indol-3-yl)acetamide + H2O <=> Indole-3-acetate + Ammonia (R03096, EC 3.5.1.4). Catalysed by amidase: I5S86_17015.
* 4-Hydroxybenzoyl-CoA <=> 4-Hydroxybenzoate. 4-Hydroxybenzoyl-CoA + H2O <=> 4-Hydroxybenzoate + CoA (R01301, EC 3.1.2.23). Catalysed by 4-hydroxybenzoyl-CoA thioesterase: ybgC (I5S86_22475).
* 3-Hydroxyanthranilate <=> Cinnavalininate. 2 3-Hydroxyanthranilate + 4 Oxygen <=> Cinnavalininate + 2 Superoxide + 2 Hydrogen peroxide + 2 H+ (R02670, EC 1.11.1.21, 1.11.1.6). Catalysed by catalase: katE (I5S86_00315), I5S86_11510; catalase-peroxidase: katG.
* Nicotinate D-ribonucleotide <=> Nicotinate. Nicotinate D-ribonucleotide + Diphosphate + ADP + Orthophosphate <=> Nicotinate + 5-Phospho-alpha-D-ribose 1-diphosphate + ATP + H2O + H+ (R01724, EC 6.3.4.21). Catalysed by nicotinate phosphoribosyltransferase: pncB (I5S86_12680), pncB (I5S86_26005).
* Nicotinate D-ribonucleotide <=> Deamino-NAD+. Deamino-NAD+ + H2O <=> AMP + Nicotinate D-ribonucleotide (R03004, EC 3.6.1.22, 3.6.1.9). Catalysed by NAD+ diphosphatase: nudC (I5S86_10115); nucleoside triphosphate diphosphatase: mazG.
* Nicotinate D-ribonucleotide <=> Nicotinate D-ribonucleoside. Nicotinate D-ribonucleotide + H2O <=> Nicotinate D-ribonucleoside + Orthophosphate (R03346, EC 3.1.3.5). Catalysed by 5'/3'-nucleotidase: surE.
* NAD+ <=> NADP+. NADPH + NAD+ <=> NADP+ + NADH (R00112, EC 1.6.1.1). Catalysed by NAD(P) transhydrogenase: sthA (I5S86_09255).
* NAD+ <=> NADP+. NADPH + NAD+ + H+ <=> NADP+ + NADH + H+ (R13176, EC 7.1.1.1). Catalysed by proton-translocating NAD(P)+ transhydrogenase subunit beta: I5S86_00110.
* dGDP <=> dGTP. dGTP + Pyruvate <=> dGDP + Phosphoenolpyruvate (R01858, EC 2.7.1.40). Catalysed by pyruvate kinase: pyk.
* dGDP <=> dGMP. ATP + dGMP <=> ADP + dGDP (R02090, EC 2.7.4.8). Catalysed by guanylate kinase: gmk.
* dCDP <=> dCMP. ATP + dCMP <=> ADP + dCDP (R01665, EC 2.7.4.25). Catalysed by CMP/dCMP kinase: cmk.
* (beta-D-Mannuronate)n <=> (Alginate)n (R08693, EC 5.1.3.37). Catalysed by mannuronan 5-epimerase: algG (I5S86_05455).
* L-Alanine <=> D-Alanine (R00401, EC 5.1.1.1). Catalysed by alanine racemase: alr (I5S86_01720).
* (1R,6S)-1,6-Dihydroxycyclohexa-2,4-diene-1-carboxylate <=> Benzoate. Benzoate + NADPH + H+ + Oxygen <=> (1R,6S)-1,6-Dihydroxycyclohexa-2,4-diene-1-carboxylate + NADP+ (R05622, EC 1.14.12.10). Catalysed by benzoate/toluate 1,2-dioxygenase subunit alpha: benA; benzoate/toluate 1,2-dioxygenase subunit beta: benB; benzoate/toluate 1,2-dioxygenase reductase component: I5S86_15035.
* Formate <=> CO2. Formate + NAD+ <=> H+ + CO2 + NADH (R00519, EC 1.17.1.9). Catalysed by formate dehydrogenase major subunit: fdnG (I5S86_03610), fdhF (I5S86_09395); formate dehydrogenase iron-sulfur subunit: fdxH (I5S86_03615), I5S86_09390; formate dehydrogenase subunit delta: I5S86_09400.
* L-Citrulline <=> L-Arginine. L-Arginine + H2O <=> L-Citrulline + Ammonia (R00552, EC 3.5.3.6). Catalysed by arginine deiminase: arcA (I5S86_23820).
* 4-Guanidinobutanamide <=> 4-Guanidinobutanoate. 4-Guanidinobutanamide + H2O <=> 4-Guanidinobutanoate + Ammonia (R03180, EC 3.5.1.4). Catalysed by amidase: I5S86_17015.
* 4-Guanidinobutanoate <=> 4-Aminobutanoate. 4-Guanidinobutanoate + H2O <=> 4-Aminobutanoate + Urea (R01990, EC 3.5.3.7). Catalysed by guanidinobutyrase: speB (I5S86_21830).
* Indole <=> L-Tryptophan. L-Serine + Indole <=> L-Tryptophan + H2O (R00674, EC 4.2.1.20). Catalysed by tryptophan synthase beta chain: trpB.
* Pyridoxal phosphate <=> Pyridoxamine phosphate. Pyridoxamine phosphate + H2O + Oxygen <=> Pyridoxal phosphate + Ammonia + Hydrogen peroxide (R00277, EC 1.4.3.5). Catalysed by pyridoxamine 5'-phosphate oxidase: pdxH.
* Pyridoxamine phosphate <=> Pyridoxamine. ATP + Pyridoxamine <=> ADP + Pyridoxamine phosphate (R02493, EC 2.7.1.35). Catalysed by pyridoxine kinase: pdxY.
* O-Phospho-L-serine <=> L-Cysteine. O-Phospho-L-serine + Hydrogen sulfide <=> L-Cysteine + Orthophosphate (R07274, EC 2.5.1.47). Catalysed by cysteine synthase: cysK.
* Tryptamine <=> Indole-3-acetaldehyde. Tryptamine + H2O + Oxygen <=> Indole-3-acetaldehyde + Ammonia + Hydrogen peroxide (R02173, EC 1.4.3.4). Catalysed by monoamine oxidase: I5S86_03300.
* Thymine <=> Thymidine. Thymidine + Orthophosphate <=> Thymine + 2-Deoxy-D-ribose 1-phosphate (R01570, EC 2.4.2.2). Catalysed by purine/pyrimidine-nucleoside phosphorylase: I5S86_20655.
* dTTP <=> dTMP. dTTP + H2O <=> dTMP + Diphosphate (R11323, EC 3.6.1.9, 3.6.1.-). Catalysed by nucleoside triphosphate diphosphatase: mazG; nucleoside triphosphate pyrophosphatase: maf.
* dTMP <=> Thymine. dTMP + H2O <=> Thymine + 2-Deoxy-D-ribose 1-phosphate (R12956, EC 3.2.2.10). Catalysed by pyrimidine/purine-5'-nucleotide nucleosidase: I5S86_12665.
* Thymidine <=> dTMP. dTMP + H2O <=> Thymidine + Orthophosphate (R01569, EC 3.1.3.5). Catalysed by 5'/3'-nucleotidase: surE.
* 7,8-Diaminononanoate <=> 8-Amino-7-(carboxyamino)nonanoate. 7,8-Diaminononanoate + CO2 <=> 8-Amino-7-(carboxyamino)nonanoate (R12933, EC 6.3.3.3). Catalysed by dethiobiotin synthetase: bioD.
* 3-Hydroxypimeloyl-CoA <=> 3-Oxopimeloyl-CoA. 3-Hydroxypimeloyl-CoA + NAD+ <=> 3-Oxopimeloyl-CoA + NADH + H+ (R05305, EC 1.1.1.35). Catalysed by 3-hydroxyacyl-CoA dehydrogenase / enoyl-CoA hydratase / 3-hydroxybutyryl-CoA epimerase / enoyl-CoA isomerase: fadB.
* 3-Oxopimeloyl-CoA <=> Glutaryl-CoA. 3-Oxopimeloyl-CoA + CoA <=> Glutaryl-CoA + Acetyl-CoA (R05586, EC 2.3.1.16). Catalysed by acetyl-CoA acyltransferase: fadA, I5S86_18880.
* Biotin <=> Biotinyl-5'-AMP. ATP + Biotin <=> Diphosphate + Biotinyl-5'-AMP (R01074, EC 6.3.4.15). Catalysed by BirA family transcriptional regulator, biotin operon repressor / biotin---[acetyl-CoA-carboxylase] ligase: birA (I5S86_26600).
* Biotinyl-5'-AMP <=> Holo-[carboxylase]. Biotinyl-5'-AMP + Apo-[carboxylase] <=> AMP + Holo-[carboxylase] (R05145, EC 6.3.4.15). Catalysed by BirA family transcriptional regulator, biotin operon repressor / biotin---[acetyl-CoA-carboxylase] ligase: birA.
* Urea <=> HCO3-. Urea + 2 H2O <=> HCO3- + 2 Ammonia (R13420, EC 3.5.1.5). Catalysed by urease subunit alpha: ureC (I5S86_13055).
* Starch <=> Dextrin. Starch <=> Dextrin + Maltose (R02112, EC 3.2.1.1). Catalysed by maltose alpha-D-glucosyltransferase / alpha-amylase: treS (I5S86_09985).
* Maltodextrin <=> Maltose. Maltodextrin + H2O <=> Maltose (R11262, EC 3.2.1.1). Catalysed by maltose alpha-D-glucosyltransferase / alpha-amylase: treS.
* Maltose <=> alpha,alpha-Trehalose (R01557, EC 5.4.99.16). Catalysed by maltose alpha-D-glucosyltransferase / alpha-amylase: treS.
* Maltose <=> D-Glucose. Amylose + n D-Glucose <=> n Maltose (R05196, EC 2.4.1.25). Catalysed by 4-alpha-glucanotransferase: malQ.
* 4a-Hydroxytetrahydrobiopterin <=> Dihydrobiopterin. 4a-Hydroxytetrahydrobiopterin <=> Dihydrobiopterin + H2O (R04734, EC 4.2.1.96). Catalysed by 4a-hydroxytetrahydrobiopterin dehydratase: I5S86_21645.
* O-Acetyl-L-serine <=> S-Sulfo-L-cysteine. O-Acetyl-L-serine + Thiosulfate <=> S-Sulfo-L-cysteine + Acetate (R03132, EC 2.5.1.144). Catalysed by S-sulfo-L-cysteine synthase (O-acetyl-L-serine-dependent): cysM (I5S86_07145).
